Organism: Saccharomyces cerevisiae S288C
Source: YMDB

Reactions of these enzymes among the pathway's metabolites:
1. PA(12:0/15:1(11Z)) + Hydrogen Ion + Cytidine triphosphate => Pyrophosphate + CDP-DG(12:0/15:1(11Z)); enzyme: Phosphatidate cytidylyltransferase (CDS1), Phosphatidate cytidylyltransferase, mitochondrial (TAM41)
2. CDP-DG(12:0/15:1(11Z)) + Glycerol 3-phosphate => PGP(16:0/16:0) + Hydrogen Ion + Cytidine monophosphate; enzyme: CDP-diacylglycerol--glycerol-3-phosphate 3-phosphatidyltransferase (PGS1)
3. PGP(16:0/16:0) + water => phosphate + PG(16:0/16:0); enzyme: Phosphatidylglycerophosphatase GEP4, mitochondrial (GEP4)
4. PG(16:0/16:0) + CDP-DG(20:1(13Z)/23:1(9Z)) => Cytidine monophosphate + Hydrogen Ion + CL(12:0/15:1(11Z)/20:1(13Z)/23:1(9Z)); enzyme: Cardiolipin synthase (CRD1)
5. CL(12:0/15:1(11Z)/20:1(13Z)/23:1(9Z)) => 1-MLCL(0:0/16:0/16:0/16:0); enzyme: Cld1p (N1P9W4)
6. 2-MLCL(16:0/16:0/16:0/0:0) => CL(12:0/15:1(11Z)/20:1(13Z)/23:1(9Z)); enzyme: Taz1p (N1NWI7)

Proteins:
Probable 1-acyl-sn-glycerol-3-phosphate acyltransferase (SLC1, YDL052C, P33333); Glycerol-3-phosphate O-acyltransferase 1 (GPT1, YBL011W, P32784); Glycerol-3-phosphate O-acyltransferase 2 (GPT2, YKR067W, P36148); Lysophospholipid acyltransferase (ALE1, YOR175C, Q08548); CDP-diacylglycerol--glycerol-3-phosphate 3-phosphatidyltransferase (PGS1, YCL004W, P25578); Phosphatidate cytidylyltransferase (CDS1, YBR029C, P38221); Cardiolipin synthase (CRD1, YDL142C, Q07560); Lipase 5 (TGL5, YOR081C, Q12043); Lipase 4 (TGL4, YKR089C, P36165); Phosphatidylglycerophosphatase GEP4, mitochondrial (GEP4, YHR100C, P38812); Taz1p (N1NWI7); Cld1p (N1P9W4); Mitochondrial distribution and morphology protein 35 (MDM35, YKL053C-A, O60200); Mitochondrial distribution and morphology protein 10 (MDM10, YAL010C, P18409); Maintenance of mitochondrial morphology protein 1 (MMM1, YLL006W, P41800); Mitochondrial distribution and morphology protein 34 (MDM34, YGL219C, P53083); Phosphatidate cytidylyltransferase, mitochondrial (TAM41, YGR046W, P53230); Protein UPS1, mitochondrial (UPS1, YLR193C, Q05776); Lysophosphatidic acid:oleoyl-CoA acyltransferase 1 (LOA1, YPR139C, Q06508); Mitochondrial distribution and morphology protein 12 (MDM12, YOL009C, Q92328)

Metabolites:
Coenzyme A; Glycerol 3-phosphate; Pyrophosphate; LPA(16:0/0:0); Cytidine triphosphate; Palmityl-CoA; Dihydroxyacetone phosphate; Cytidine monophosphate; NADPH; NADP; hexadec-2-enoyl-CoA; palmitoyl-CoA; hydron; water; phosphate; PA(16:0/16:1(9Z)); CL(12:0/15:1(11Z)/20:1(13Z)/23:1(9Z)); 1-MLCL(0:0/16:0/16:0/16:0); 2-MLCL(16:0/16:0/16:0/0:0); CDP-DG(12:0/15:1(11Z)); CDP-DG(20:1(13Z)/23:1(9Z)); PA(12:0/15:1(11Z)); PGP(16:0/16:0); PG(16:0/16:0); Glycerone phosphate

Pathway: Cardiolipin Biosynthesis CL(12:0/15:1(11Z)/20:1(13Z)/23:1(9Z)) (PW007032)